PlantCoreMetabolism v1.3.0 (NAMlab/PlantEd): methioninebiosynthesisII
Organism: an organism or community that the file does not name
9 reactions.

1. HOMOSERKIN-RXN:Homoserine kinase (HOMOSERKIN_RXN_p_root), EC 2.7.1.39
   HOMO-SER + ATP => O-PHOSPHO-L-HOMOSERINE + 0.9 H+ + ADP  (plastid)

2. CYSPH-RXN:NIL (CYSPH_RXN_p_root), EC 2.5.1.-
   CYS + O-PHOSPHO-L-HOMOSERINE => L-CYSTATHIONINE + Pi  (plastid)

3. CYSTATHIONINE-BETA-LYASE-RXN:Cystathionine β-lyase (CYSTATHIONINE_BETA_LYASE_RXN_p_root), EC 4.4.1.8
   L-CYSTATHIONINE + H2O => AMMONIUM + HOMO-CYS + PYRUVATE  (plastid)

4. HOMOSERKIN-RXN:Homoserine kinase (HOMOSERKIN_RXN_p_stem), EC 2.7.1.39
   HOMO-SER + ATP => O-PHOSPHO-L-HOMOSERINE + 0.9 H+ + ADP  (plastid)

5. CYSPH-RXN:NIL (CYSPH_RXN_p_stem), EC 2.5.1.-
   CYS + O-PHOSPHO-L-HOMOSERINE => L-CYSTATHIONINE + Pi  (plastid)

6. CYSTATHIONINE-BETA-LYASE-RXN:Cystathionine β-lyase (CYSTATHIONINE_BETA_LYASE_RXN_p_stem), EC 4.4.1.8
   L-CYSTATHIONINE + H2O => AMMONIUM + HOMO-CYS + PYRUVATE  (plastid)

7. HOMOSERKIN-RXN:Homoserine kinase (HOMOSERKIN_RXN_p_leaf), EC 2.7.1.39
   HOMO-SER + ATP => O-PHOSPHO-L-HOMOSERINE + 0.9 H+ + ADP  (plastid)

8. CYSPH-RXN:NIL (CYSPH_RXN_p_leaf), EC 2.5.1.-
   CYS + O-PHOSPHO-L-HOMOSERINE => L-CYSTATHIONINE + Pi  (plastid)

9. CYSTATHIONINE-BETA-LYASE-RXN:Cystathionine β-lyase (CYSTATHIONINE_BETA_LYASE_RXN_p_leaf), EC 4.4.1.8
   L-CYSTATHIONINE + H2O => AMMONIUM + HOMO-CYS + PYRUVATE  (plastid)